Model Exported from COBRA Toolbox (emilpaulitz/PCM): Lightreactions
Organism: Arabidopsis thaliana
7 reactions and 102 genes.

1. ATP phosphohydrolase, EC 3.6.1.5, 3.6.1.8, 3.6.1.15, 3.6.1.-, 7.1.2.2
   H2O, water + Adenosine 5-triphosphate → Adenosine 5-diphosphate + Orthophosphate + H+, proton  (chloroplast)
   Genes: (lcl_NC_003070.9_prot_NP_001077566.1_3790 or lcl_NC_003070.9_prot_NP_001319047.1_3792 or lcl_NC_003070.9_prot_NP_173431.1_3791 or lcl_NC_003076.8_prot_NP_001078805.1_10718) and (lcl_NC_003070.9_prot_NP_001319047.1_3792 or lcl_NC_003076.8_prot_NP_001078805.1_10718 or lcl_NC_003076.8_prot_NP_201420.1_10717)

2. ATPase_h, EC 3.6.3.14
   Adenosine 5-diphosphate [chloroplast] + Orthophosphate [chloroplast] + 4 H+, proton [thylakoidLumen] ⇌ H2O, water [chloroplast] + Adenosine 5-triphosphate [chloroplast] + 3 H+, proton [chloroplast]
   Genes: lcl_NC_000932.1_prot_NP_051044.1_7 and lcl_NC_000932.1_prot_NP_051045.1_8 and lcl_NC_000932.1_prot_NP_051046.1_9 and lcl_NC_000932.1_prot_NP_051047.1_10 and lcl_NC_000932.1_prot_NP_051065.1_28 and lcl_NC_000932.1_prot_NP_051066.1_29
   Rhea 13065, 13066; KEGG R00086; MetaNetX MNXR153054

3. photosystem II, EC 1.10.3.9
   2 H2O, water [chloroplast] + 4 H+, proton [chloroplast] + 4 Photon [chloroplast] + 2 Plastoquinone-9 [chloroplast] → O2, oxygen [chloroplast] + 2 Plastoquinol-9 [chloroplast] + 4 H+, proton [thylakoidLumen]
   Genes: (lcl_NC_000932.1_prot_NP_051039.1_2 and lcl_NC_000932.1_prot_NP_051042.1_5 and lcl_NC_000932.1_prot_NP_051043.1_6 and lcl_NC_000932.1_prot_NP_051053.1_16 and lcl_NC_000932.1_prot_NP_051054.1_17 and lcl_NC_000932.1_prot_NP_051055.1_18 and lcl_NC_000932.1_prot_NP_051056.1_19 and lcl_NC_000932.1_prot_NP_051073.1_36 and lcl_NC_000932.1_prot_NP_051074.1_37 and lcl_NC_000932.1_prot_NP_051075.1_38 and lcl_NC_000932.1_prot_NP_051076.1_39 and lcl_NC_000932.1_prot_NP_051084.1_48 and lcl_NC_000932.1_prot_NP_051085.1_49 and lcl_NC_000932.1_prot_NP_051086.1_50 and lcl_NC_000932.1_prot_NP_051087.1_51 and (lcl_NC_003070.9_prot_NP_001117239.1_1179 or lcl_NC_003070.9_prot_NP_172153.1_1178) and (lcl_NC_003070.9_prot_NP_001319163.1_6605 or lcl_NC_003070.9_prot_NP_175092.1_6606 or lcl_NC_003070.9_prot_NP_973971.1_6607) and lcl_NC_003070.9_prot_NP_176940.1_10224 and lcl_NC_003070.9_prot_NP_178025.1_12227 and lcl_NC_003071.7_prot_NP_565335.1_873 and lcl_NC_003071.7_prot_NP_180615.1_4132 and (lcl_NC_003074.8_prot_NP_001319602.1_3943 or lcl_NC_003074.8_prot_NP_566674.2_3942) and (lcl_NC_003074.8_prot_NP_190651.1_7052 or lcl_NC_003076.8_prot_NP_201458.1_10795) and (lcl_NC_003075.7_prot_NP_001319873.1_960 or lcl_NC_003075.7_prot_NP_192427.1_961)) or (lcl_NC_000932.1_prot_NP_051039.1_2 and lcl_NC_000932.1_prot_NP_051042.1_5 and lcl_NC_000932.1_prot_NP_051043.1_6 and lcl_NC_000932.1_prot_NP_051053.1_16 and lcl_NC_000932.1_prot_NP_051054.1_17 and lcl_NC_000932.1_prot_NP_051055.1_18 and lcl_NC_000932.1_prot_NP_051056.1_19 and lcl_NC_000932.1_prot_NP_051073.1_36 and lcl_NC_000932.1_prot_NP_051074.1_37 and lcl_NC_000932.1_prot_NP_051075.1_38 and lcl_NC_000932.1_prot_NP_051076.1_39 and lcl_NC_000932.1_prot_NP_051084.1_48 and lcl_NC_000932.1_prot_NP_051085.1_49 and lcl_NC_000932.1_prot_NP_051086.1_50 and lcl_NC_000932.1_prot_NP_051087.1_51 and (lcl_NC_003070.9_prot_NP_001117239.1_1179 or lcl_NC_003070.9_prot_NP_172153.1_1178) and (lcl_NC_003070.9_prot_NP_001319163.1_6605 or lcl_NC_003070.9_prot_NP_175092.1_6606 or lcl_NC_003070.9_prot_NP_973971.1_6607) and lcl_NC_003070.9_prot_NP_176940.1_10224 and lcl_NC_003070.9_prot_NP_178025.1_12227 and lcl_NC_003071.7_prot_NP_565335.1_873 and lcl_NC_003071.7_prot_NP_180615.1_4132 and (lcl_NC_003074.8_prot_NP_001319602.1_3943 or lcl_NC_003074.8_prot_NP_566674.2_3942) and (lcl_NC_003074.8_prot_NP_190651.1_7052 or lcl_NC_003076.8_prot_NP_201458.1_10795) and (lcl_NC_003075.7_prot_NP_001031687.1_3716 or lcl_NC_003075.7_prot_NP_193860.1_3717)) or (lcl_NC_000932.1_prot_NP_051039.1_2 and lcl_NC_000932.1_prot_NP_051042.1_5 and lcl_NC_000932.1_prot_NP_051043.1_6 and lcl_NC_000932.1_prot_NP_051053.1_16 and lcl_NC_000932.1_prot_NP_051054.1_17 and lcl_NC_000932.1_prot_NP_051055.1_18 and lcl_NC_000932.1_prot_NP_051056.1_19 and lcl_NC_000932.1_prot_NP_051073.1_36 and lcl_NC_000932.1_prot_NP_051074.1_37 and lcl_NC_000932.1_prot_NP_051075.1_38 and lcl_NC_000932.1_prot_NP_051076.1_39 and lcl_NC_000932.1_prot_NP_051084.1_48 and lcl_NC_000932.1_prot_NP_051085.1_49 and lcl_NC_000932.1_prot_NP_051086.1_50 and lcl_NC_000932.1_prot_NP_051087.1_51 and (lcl_NC_003070.9_prot_NP_001117239.1_1179 or lcl_NC_003070.9_prot_NP_172153.1_1178) and (lcl_NC_003070.9_prot_NP_001319163.1_6605 or lcl_NC_003070.9_prot_NP_175092.1_6606 or lcl_NC_003070.9_prot_NP_973971.1_6607) and lcl_NC_003070.9_prot_NP_176940.1_10224 and lcl_NC_003070.9_prot_NP_178025.1_12227 and lcl_NC_003071.7_prot_NP_565335.1_873 and lcl_NC_003071.7_prot_NP_180615.1_4132 and (lcl_NC_003074.8_prot_NP_001319602.1_3943 or lcl_NC_003074.8_prot_NP_566674.2_3942) and (lcl_NC_003075.7_prot_NP_001319873.1_960 or lcl_NC_003075.7_prot_NP_192427.1_961) and (lcl_NC_003074.8_prot_NP_190651.1_7052 or lcl_NC_003076.8_prot_NP_201458.1_10795)) or (lcl_NC_000932.1_prot_NP_051039.1_2 and lcl_NC_000932.1_prot_NP_051042.1_5 and lcl_NC_000932.1_prot_NP_051043.1_6 and lcl_NC_000932.1_prot_NP_051053.1_16 and lcl_NC_000932.1_prot_NP_051054.1_17 and lcl_NC_000932.1_prot_NP_051055.1_18 and lcl_NC_000932.1_prot_NP_051056.1_19 and lcl_NC_000932.1_prot_NP_051073.1_36 and lcl_NC_000932.1_prot_NP_051074.1_37 and lcl_NC_000932.1_prot_NP_051075.1_38 and lcl_NC_000932.1_prot_NP_051076.1_39 and lcl_NC_000932.1_prot_NP_051084.1_48 and lcl_NC_000932.1_prot_NP_051085.1_49 and lcl_NC_000932.1_prot_NP_051086.1_50 and lcl_NC_000932.1_prot_NP_051087.1_51 and (lcl_NC_003070.9_prot_NP_001117239.1_1179 or lcl_NC_003070.9_prot_NP_172153.1_1178) and (lcl_NC_003070.9_prot_NP_001319163.1_6605 or lcl_NC_003070.9_prot_NP_175092.1_6606 or lcl_NC_003070.9_prot_NP_973971.1_6607) and lcl_NC_003070.9_prot_NP_176940.1_10224 and lcl_NC_003070.9_prot_NP_178025.1_12227 and lcl_NC_003071.7_prot_NP_565335.1_873 and lcl_NC_003071.7_prot_NP_180615.1_4132 and (lcl_NC_003074.8_prot_NP_001319602.1_3943 or lcl_NC_003074.8_prot_NP_566674.2_3942) and (lcl_NC_003075.7_prot_NP_001031687.1_3716 or lcl_NC_003075.7_prot_NP_193860.1_3717) and (lcl_NC_003074.8_prot_NP_190651.1_7052 or lcl_NC_003076.8_prot_NP_201458.1_10795))
   KEGG R09503; MetaNetX MNXR112923

4. Plastoquinol:oxidized-plastocyanin oxidoreductase, EC 7.1.1.6
   2 H+, proton [chloroplast] + 2 Oxidized plastocyanin [chloroplast] + Plastoquinol-9 [chloroplast] → 2 Reduced plastocyanin [chloroplast] + Plastoquinone-9 [chloroplast] + 4 H+, proton [thylakoidLumen]
   Genes: lcl_NC_003075.7_prot_NP_192237.1_688 or lcl_NC_003075.7_prot_NP_849295.1_689
   KEGG R08409

5. photosystem I, EC 1.97.1.12
   Oxidized ferredoxin + Photon + Reduced plastocyanin → Reduced ferredoxin + Oxidized plastocyanin  (chloroplast)
   Genes: (lcl_NC_000932.1_prot_NP_051058.1_21 and lcl_NC_000932.1_prot_NP_051059.1_22 and lcl_NC_000932.1_prot_NP_051069.1_32 and lcl_NC_000932.1_prot_NP_051079.1_42 and lcl_NC_000932.1_prot_NP_051110.1_73 and (lcl_NC_003070.9_prot_NP_171812.1_452 or lcl_NC_003075.7_prot_NP_192186.1_582) and lcl_NC_003070.9_prot_NP_563815.1_1555 and lcl_NC_003070.9_prot_NP_174327.1_5487 and lcl_NC_003070.9_prot_NP_174418.1_5674 and (lcl_NC_003070.9_prot_NP_175633.1_7607 or lcl_NC_003074.8_prot_NP_188235.1_3003) and lcl_NC_003070.9_prot_NP_175963.1_8279 and lcl_NC_003071.7_prot_NP_179616.1_2167 and (lcl_NC_003071.7_prot_NP_001031551.1_7335 or lcl_NC_003071.7_prot_NP_566086.1_7334) and (lcl_NC_003075.7_prot_NP_001328992.1_1882 or lcl_NC_003075.7_prot_NP_193016.1_1883) and (lcl_NC_003076.8_prot_NP_001032133.2_10257 or lcl_NC_003076.8_prot_NP_201209.1_10258)) or (lcl_NC_000932.1_prot_NP_051058.1_21 and lcl_NC_000932.1_prot_NP_051059.1_22 and lcl_NC_000932.1_prot_NP_051069.1_32 and lcl_NC_000932.1_prot_NP_051079.1_42 and lcl_NC_000932.1_prot_NP_051110.1_73 and (lcl_NC_003070.9_prot_NP_171812.1_452 or lcl_NC_003075.7_prot_NP_192186.1_582) and lcl_NC_003070.9_prot_NP_563815.1_1555 and lcl_NC_003070.9_prot_NP_174327.1_5487 and lcl_NC_003070.9_prot_NP_174418.1_5674 and lcl_NC_003070.9_prot_NP_175963.1_8279 and lcl_NC_003071.7_prot_NP_179616.1_2167 and (lcl_NC_003071.7_prot_NP_001031551.1_7335 or lcl_NC_003071.7_prot_NP_566086.1_7334) and (lcl_NC_003070.9_prot_NP_175633.1_7607 or lcl_NC_003074.8_prot_NP_188235.1_3003) and (lcl_NC_003075.7_prot_NP_001328992.1_1882 or lcl_NC_003075.7_prot_NP_193016.1_1883) and (lcl_NC_003076.8_prot_NP_001032133.2_10257 or lcl_NC_003076.8_prot_NP_201209.1_10258)) or (lcl_NC_000932.1_prot_NP_051058.1_21 and lcl_NC_000932.1_prot_NP_051059.1_22 and lcl_NC_000932.1_prot_NP_051069.1_32 and lcl_NC_000932.1_prot_NP_051079.1_42 and lcl_NC_000932.1_prot_NP_051110.1_73 and (lcl_NC_003070.9_prot_NP_171812.1_452 or lcl_NC_003075.7_prot_NP_192186.1_582) and lcl_NC_003070.9_prot_NP_563815.1_1555 and lcl_NC_003070.9_prot_NP_174327.1_5487 and lcl_NC_003070.9_prot_NP_174418.1_5674 and (lcl_NC_003070.9_prot_NP_175633.1_7607 or lcl_NC_003074.8_prot_NP_188235.1_3003) and lcl_NC_003070.9_prot_NP_175963.1_8279 and (lcl_NC_003071.7_prot_NP_001031551.1_7335 or lcl_NC_003071.7_prot_NP_566086.1_7334) and (lcl_NC_003075.7_prot_NP_001328992.1_1882 or lcl_NC_003075.7_prot_NP_193016.1_1883) and lcl_NC_003075.7_prot_NP_567818.2_5222 and (lcl_NC_003076.8_prot_NP_001032133.2_10257 or lcl_NC_003076.8_prot_NP_201209.1_10258)) or (lcl_NC_000932.1_prot_NP_051058.1_21 and lcl_NC_000932.1_prot_NP_051059.1_22 and lcl_NC_000932.1_prot_NP_051069.1_32 and lcl_NC_000932.1_prot_NP_051079.1_42 and lcl_NC_000932.1_prot_NP_051110.1_73 and lcl_NC_003070.9_prot_NP_563815.1_1555 and lcl_NC_003070.9_prot_NP_174327.1_5487 and lcl_NC_003070.9_prot_NP_174418.1_5674 and (lcl_NC_003070.9_prot_NP_175633.1_7607 or lcl_NC_003074.8_prot_NP_188235.1_3003) and lcl_NC_003070.9_prot_NP_175963.1_8279 and lcl_NC_003071.7_prot_NP_179616.1_2167 and (lcl_NC_003071.7_prot_NP_001031551.1_7335 or lcl_NC_003071.7_prot_NP_566086.1_7334) and (lcl_NC_003070.9_prot_NP_171812.1_452 or lcl_NC_003075.7_prot_NP_192186.1_582) and (lcl_NC_003075.7_prot_NP_001328992.1_1882 or lcl_NC_003075.7_prot_NP_193016.1_1883) and (lcl_NC_003076.8_prot_NP_001032133.2_10257 or lcl_NC_003076.8_prot_NP_201209.1_10258)) or (lcl_NC_000932.1_prot_NP_051058.1_21 and lcl_NC_000932.1_prot_NP_051059.1_22 and lcl_NC_000932.1_prot_NP_051069.1_32 and lcl_NC_000932.1_prot_NP_051079.1_42 and lcl_NC_000932.1_prot_NP_051110.1_73 and (lcl_NC_003070.9_prot_NP_171812.1_452 or lcl_NC_003075.7_prot_NP_192186.1_582) and lcl_NC_003070.9_prot_NP_563815.1_1555 and lcl_NC_003070.9_prot_NP_174327.1_5487 and lcl_NC_003070.9_prot_NP_174418.1_5674 and lcl_NC_003070.9_prot_NP_175963.1_8279 and (lcl_NC_003071.7_prot_NP_001031551.1_7335 or lcl_NC_003071.7_prot_NP_566086.1_7334) and (lcl_NC_003070.9_prot_NP_175633.1_7607 or lcl_NC_003074.8_prot_NP_188235.1_3003) and (lcl_NC_003075.7_prot_NP_001328992.1_1882 or lcl_NC_003075.7_prot_NP_193016.1_1883) and lcl_NC_003075.7_prot_NP_567818.2_5222 and (lcl_NC_003076.8_prot_NP_001032133.2_10257 or lcl_NC_003076.8_prot_NP_201209.1_10258)) or (lcl_NC_000932.1_prot_NP_051058.1_21 and lcl_NC_000932.1_prot_NP_051059.1_22 and lcl_NC_000932.1_prot_NP_051069.1_32 and lcl_NC_000932.1_prot_NP_051079.1_42 and lcl_NC_000932.1_prot_NP_051110.1_73 and lcl_NC_003070.9_prot_NP_563815.1_1555 and lcl_NC_003070.9_prot_NP_174327.1_5487 and lcl_NC_003070.9_prot_NP_174418.1_5674 and lcl_NC_003070.9_prot_NP_175963.1_8279 and lcl_NC_003071.7_prot_NP_179616.1_2167 and (lcl_NC_003071.7_prot_NP_001031551.1_7335 or lcl_NC_003071.7_prot_NP_566086.1_7334) and (lcl_NC_003070.9_prot_NP_175633.1_7607 or lcl_NC_003074.8_prot_NP_188235.1_3003) and (lcl_NC_003070.9_prot_NP_171812.1_452 or lcl_NC_003075.7_prot_NP_192186.1_582) and (lcl_NC_003075.7_prot_NP_001328992.1_1882 or lcl_NC_003075.7_prot_NP_193016.1_1883) and (lcl_NC_003076.8_prot_NP_001032133.2_10257 or lcl_NC_003076.8_prot_NP_201209.1_10258)) or (lcl_NC_000932.1_prot_NP_051058.1_21 and lcl_NC_000932.1_prot_NP_051059.1_22 and lcl_NC_000932.1_prot_NP_051069.1_32 and lcl_NC_000932.1_prot_NP_051079.1_42 and lcl_NC_000932.1_prot_NP_051110.1_73 and lcl_NC_003070.9_prot_NP_563815.1_1555 and lcl_NC_003070.9_prot_NP_174327.1_5487 and lcl_NC_003070.9_prot_NP_174418.1_5674 and (lcl_NC_003070.9_prot_NP_175633.1_7607 or lcl_NC_003074.8_prot_NP_188235.1_3003) and lcl_NC_003070.9_prot_NP_175963.1_8279 and (lcl_NC_003071.7_prot_NP_001031551.1_7335 or lcl_NC_003071.7_prot_NP_566086.1_7334) and (lcl_NC_003070.9_prot_NP_171812.1_452 or lcl_NC_003075.7_prot_NP_192186.1_582) and (lcl_NC_003075.7_prot_NP_001328992.1_1882 or lcl_NC_003075.7_prot_NP_193016.1_1883) and lcl_NC_003075.7_prot_NP_567818.2_5222 and (lcl_NC_003076.8_prot_NP_001032133.2_10257 or lcl_NC_003076.8_prot_NP_201209.1_10258)) or (lcl_NC_000932.1_prot_NP_051058.1_21 and lcl_NC_000932.1_prot_NP_051059.1_22 and lcl_NC_000932.1_prot_NP_051069.1_32 and lcl_NC_000932.1_prot_NP_051079.1_42 and lcl_NC_000932.1_prot_NP_051110.1_73 and lcl_NC_003070.9_prot_NP_563815.1_1555 and lcl_NC_003070.9_prot_NP_174327.1_5487 and lcl_NC_003070.9_prot_NP_174418.1_5674 and lcl_NC_003070.9_prot_NP_175963.1_8279 and (lcl_NC_003071.7_prot_NP_001031551.1_7335 or lcl_NC_003071.7_prot_NP_566086.1_7334) and (lcl_NC_003070.9_prot_NP_175633.1_7607 or lcl_NC_003074.8_prot_NP_188235.1_3003) and (lcl_NC_003070.9_prot_NP_171812.1_452 or lcl_NC_003075.7_prot_NP_192186.1_582) and (lcl_NC_003075.7_prot_NP_001328992.1_1882 or lcl_NC_003075.7_prot_NP_193016.1_1883) and lcl_NC_003075.7_prot_NP_567818.2_5222 and (lcl_NC_003076.8_prot_NP_001032133.2_10257 or lcl_NC_003076.8_prot_NP_201209.1_10258))
   KEGG R09542; MetaNetX MNXR112961

6. Ferredoxin:NADP+ oxidoreductase, EC 1.18.1.2
   NADP+ + H+, proton + 2 Reduced ferredoxin ⇌ NADPH + 2 Oxidized ferredoxin  (chloroplast)
   Genes: (lcl_NC_003070.9_prot_NP_001077566.1_3790 or lcl_NC_003070.9_prot_NP_001319047.1_3792 or lcl_NC_003070.9_prot_NP_173431.1_3791 or lcl_NC_003076.8_prot_NP_001078805.1_10718) and (lcl_NC_003070.9_prot_NP_001319047.1_3792 or lcl_NC_003076.8_prot_NP_001078805.1_10718 or lcl_NC_003076.8_prot_NP_201420.1_10717)
   KEGG R01195; MetaNetX MNXR99609

7. ferredoxin---quinone oxidoreductase (H+-translocating); NDH-1L complex; 7.1.1.10, EC 7.1.1.-
   6 H+, proton [chloroplast] + 2 Reduced ferredoxin [chloroplast] + Plastoquinone-9 [chloroplast] → 2 Oxidized ferredoxin [chloroplast] + Plastoquinol-9 [chloroplast] + 4 H+, proton [thylakoidLumen]
   Genes: lcl_NC_000932.1_prot_NP_051062.1_25 or lcl_NC_000932.1_prot_NP_051063.1_26 or lcl_NC_000932.1_prot_NP_051064.1_27 or lcl_NC_000932.1_prot_NP_051103.2_66 or lcl_NC_000932.1_prot_NP_051106.1_69 or lcl_NC_000932.1_prot_NP_051109.2_72 or lcl_NC_000932.1_prot_NP_051111.1_74 or lcl_NC_000932.1_prot_NP_051112.1_75 or lcl_NC_000932.1_prot_NP_051113.1_76 or lcl_NC_000932.1_prot_NP_051114.1_77 or lcl_NC_000932.1_prot_NP_051115.1_78 or lcl_NC_000932.1_prot_NP_051119.2_82 or lcl_NC_003070.9_prot_NP_001077559.2_3570 or lcl_NC_003070.9_prot_NP_001117306.1_3569 or lcl_NC_003070.9_prot_NP_001117307.1_3571 or lcl_NC_003070.9_prot_NP_001321859.1_3572 or lcl_NC_003070.9_prot_NP_173308.2_3568 or lcl_NC_003070.9_prot_NP_177233.1_10784 or lcl_NC_003070.9_prot_NP_563937.1_2690 or lcl_NC_003070.9_prot_NP_563986.1_3052 or lcl_NC_003070.9_prot_NP_565093.1_11494 or lcl_NC_003070.9_prot_NP_973820.1_2691 or lcl_NC_003071.7_prot_NP_001031514.2_5860 or lcl_NC_003071.7_prot_NP_001078022.1_5861 or lcl_NC_003071.7_prot_NP_565906.1_5859 or lcl_NC_003074.8_prot_NP_188246.1_3028 or lcl_NC_003074.8_prot_NP_566137.1_105 or lcl_NC_003075.7_prot_NP_001031804.1_7016 or lcl_NC_003075.7_prot_NP_001320168.1_7350 or lcl_NC_003075.7_prot_NP_001329278.1_7348 or lcl_NC_003075.7_prot_NP_568067.1_7349 or lcl_NC_003076.8_prot_NP_001119457.1_9158 or lcl_NC_003076.8_prot_NP_001190299.1_2179 or lcl_NC_003076.8_prot_NP_196816.1_2180 or lcl_NC_003076.8_prot_NP_200634.1_9157 or lcl_NC_003076.8_prot_NP_568629.1_6425
   Note: 10.7554/eLife.49305